De Novo Triacylglycerol Biosynthesis TG(15:0/20:2(11Z,14Z)/22:5(7Z,10Z,13Z,16Z,19Z)) (SMP0065013, PW066023)

Organism: Mus musculus
Category: Metabolic

Reactions and transport
1. NADH + Dihydroxyacetone phosphate + Hydrogen Ion => NAD + Glycerol 3-phosphate; catalyst: Glycerol-3-phosphate dehydrogenase [NAD(+)], cytoplasmic (Gpd1)
2. Pentadecanoyl-CoA + Glycerol 3-phosphate => Coenzyme A + LPA(15:0/0:0); catalyst: Glycerol-3-phosphate acyltransferase 1, mitochondrial (Gpam)
3. Transport: LPA(15:0/0:0) [Mitochondrial Outer Membrane] => LPA(15:0/0:0) [Endoplasmic Reticulum Membrane]
4. LPA(15:0/0:0) + Eicosadienoyl-CoA => Coenzyme A + PA(15:0/20:2(11Z,14Z)); catalyst: 1-acyl-sn-glycerol-3-phosphate acyltransferase beta (Agpat2)
5. Water + PA(15:0/20:2(11Z,14Z)) => DG(15:0/20:2(11Z,14Z)/0:0) + Phosphate; catalyst: Phosphatidate phosphatase LPIN1 (Lpin1)
6. Clupanodonoyl-CoA + DG(15:0/20:2(11Z,14Z)/0:0) => TG(15:0/20:2(11Z,14Z)/22:5(7Z,10Z,13Z,16Z,19Z)) + Coenzyme A; catalyst: Diacylglycerol O-acyltransferase 1 (Dgat1)

Linked pathways
Glycolysis via Dihydroxyacetone phosphate

Proteins
Diacylglycerol O-acyltransferase 1 (Dgat1, Q9Z2A7); Glycerol-3-phosphate acyltransferase 1, mitochondrial (Gpam, Q61586); Phosphatidate phosphatase LPIN1 (Lpin1, Q91ZP3); 1-acyl-sn-glycerol-3-phosphate acyltransferase beta (Agpat2, Q8K3K7); Glycerol-3-phosphate dehydrogenase [NAD(+)], cytoplasmic (Gpd1, P13707)

Metabolites
Clupanodonoyl-CoA; Coenzyme A; DG(15:0/20:2(11Z,14Z)/0:0); Dihydroxyacetone phosphate; Eicosadienoyl-CoA; Glycerol 3-phosphate; Hydrogen Ion; LPA(15:0/0:0); NAD; NADH; PA(15:0/20:2(11Z,14Z)); Pentadecanoyl-CoA; Phosphate; TG(15:0/20:2(11Z,14Z)/22:5(7Z,10Z,13Z,16Z,19Z)); Water

Description
A triglyceride (TG, triacylglycerol, TAG, or triacylglyceride) is an ester derived from glycerol and three fatty acids. Triglycerides are the main constituents of body fat in humans and other animals, as well as vegetable fat. They are also present in the blood to enable the bidirectional transference of adipose fat and blood glucose from the liver, and are a major component of human skin oils (Wikipedia). De novo biosynthesis of triglycerides is also known as the phosphatidic acid pathway, and it is mainly associated with the liver and adipose tissue. All membrane-localized enzymes are coloured dark green in the image. First, dihydroxyacetone phosphate (or glycerone phosphate) from glycolysis is used by the cytosolic enzyme glycerol-3-phosphate dehydrogenase [NAD(+)] to synthesize sn-glycerol 3-phosphate. Second, the mitochondrial outer membrane enzyme glycerol-3-phosphate acyltransferase esterifies an acyl-group to the sn-1 position of sn-glycerol 3-phosphate to form 1-acyl-sn-glycerol 3-phosphate (lysophosphatidic acid or LPA). The next three steps are localized to the endoplasmic reticulum membrane. The enzyme 1-acyl-sn-glycerol-3-phosphate acyltransferase converts LPA into phosphatidic acid (1,2-diacyl-sn-glycerol 3-phosphate) by esterifying an acyl-group to the sn-2 position of the glycerol backbone. Next, magnesium-dependent phosphatidate phosphatase catalyzes the conversion of phosphatidic acid into diacylglycerol. Last, the enzyme diacylglycerol O-acyltransferase synthesizes triacylglycerol from diacylglycerol and a fatty acyl-CoA.